Lactobacillus plantarum strain FlyG10.1.9 (Tjmoutinho/Lactobacillus): Glycolysis / Gluconeogenesis
Organism: Lactiplantibacillus plantarum
22 reactions and 45 genes.
The model file names no subsystems; reactions are grouped by the subsystem or pathway that their identifiers have in BiGG, VMH, KEGG or MetaCyc, so a group may be only a fragment of its pathway.

- ATP + Oxaloacetate => ADP + CO2 + Phosphoenolpyruvate in the cytosol. ATP:oxaloacetate carboxy-lyase (transphosphorylating;phosphoenolpyruvate-forming) (EC 4.1.1.49), encoded by 1590_._616_._peg_._1127.
- Oxaloacetate + ITP <=> CO2 + Phosphoenolpyruvate + IDP in the cytosol. ITP:oxaloacetate carboxy-lyase (adding ITP; phosphoenolpyruvate-forming) (EC 4.1.1.32), encoded by 1590_._616_._peg_._52.
- ATP + Pyruvate <=> ADP + Phosphoenolpyruvate + H+ in the cytosol. ATP:pyruvate 2-O-phosphotransferase (EC 2.7.1.40), encoded by 1590_._616_._peg_._2490 or 1590_._616_._peg_._2491.
- 2-Phospho-D-glycerate <=> H2O + Phosphoenolpyruvate in the cytosol. 2-phospho-D-glycerate hydro-lyase (phosphoenolpyruvate-forming) (EC 4.2.1.11), encoded by 1590_._616_._peg_._2514 or 1590_._616_._peg_._3329 or 1590_._616_._peg_._3330 or 1590_._616_._peg_._682.
- H2O + Salicin-6P => beta-D-Glucose 6-phosphate + Saligenin in the cytosol. Salicin 6-phosphate glucohydrolase (EC 3.2.1.86), encoded by (1590_._616_._peg_._1342 or 1590_._616_._peg_._1904 or 1590_._616_._peg_._2699 or 1590_._616_._peg_._2700 or 1590_._616_._peg_._381 or 1590_._616_._peg_._394 or 1590_._616_._peg_._395 or 1590_._616_._peg_._652 or 1590_._616_._peg_._806) or (1590_._616_._peg_._1342 or 1590_._616_._peg_._1904 or 1590_._616_._peg_._2699 or 1590_._616_._peg_._2700 or 1590_._616_._peg_._381 or 1590_._616_._peg_._394 or 1590_._616_._peg_._395 or 1590_._616_._peg_._652 or 1590_._616_._peg_._806).
- beta-D-Glucose 6-phosphate <=> D-fructose-6-phosphate in the cytosol. beta-D-Glucose 6-phosphate ketol-isomerase (EC 5.3.1.9), encoded by 1590_._616_._peg_._3176.
- ATP + beta-D-Glucose <=> ADP + H+ + beta-D-Glucose 6-phosphate in the cytosol. ATP:beta-D-glucose 6-phosphotransferase (EC 2.7.1.1, 2.7.1.2), encoded by 1590_._616_._peg_._12.
- D-glucose-6-phosphate <=> beta-D-Glucose 6-phosphate in the cytosol. alpha-D-Glucose 6-phosphate ketol-isomerase (EC 5.1.3.15, 5.3.1.9), encoded by 1590_._616_._peg_._3176.
- NAD + Phosphate + Glyceraldehyde3-phosphate <=> NADH + H+ + 1,3-Bisphospho-D-glycerate in the cytosol. D-Glyceraldehyde-3-phosphate:NAD+ oxidoreductase(phosphorylating) (EC 1.2.1.12, 1.2.1.59), encoded by 1590_._616_._peg_._3333.
- ATP + 3-Phosphoglycerate <=> ADP + 1,3-Bisphospho-D-glycerate in the cytosol. ATP:3-phospho-D-glycerate 1-phosphotransferase (EC 2.7.2.3), encoded by 1590_._616_._peg_._3332.
- Oxaloacetate + GTP => CO2 + GDP + Phosphoenolpyruvate in the cytosol. GTP:oxaloacetate carboxy-lyase (adding GTP;phosphoenolpyruvate-forming) (EC 4.1.1.32), encoded by 1590_._616_._peg_._52.
- NAD + L-Lactate <=> NADH + Pyruvate + H+ in the cytosol. (S)-Lactate:NAD+ oxidoreductase (EC 1.1.1.27), encoded by (1590_._616_._peg_._1232 or 1590_._616_._peg_._1422 or 1590_._616_._peg_._1959 or 1590_._616_._peg_._1987 or 1590_._616_._peg_._2207 or 1590_._616_._peg_._2208) or (1590_._616_._peg_._1232 or 1590_._616_._peg_._1422 or 1590_._616_._peg_._1959 or 1590_._616_._peg_._1987 or 1590_._616_._peg_._2207 or 1590_._616_._peg_._2208).
- Pyruvate + TPP + H+ => CO2 + 2-Hydroxyethyl-ThPP in the cytosol. pyruvate:thiamin diphosphate acetaldehydetransferase (decarboxylating) (EC 1.2.4.1, 2.2.1.6, 4.1.1.1), encoded by 1590_._616_._peg_._2144 or (1590_._616_._peg_._998 and 1590_._616_._peg_._999).
- Lipoamide + 2-Hydroxyethyl-ThPP <=> TPP + S-Acetyldihydrolipoamide in the cytosol. 2-(alpha-Hydroxyethyl)thiamine diphosphate:lipoamide (EC 1.2.4.1), encoded by 1590_._616_._peg_._998 and 1590_._616_._peg_._999.
- Acetyl-CoA + Dihydrolipoamide <=> CoA + S-Acetyldihydrolipoamide in the cytosol. acetyl-CoA:enzyme N6-(dihydrolipoyl)lysine S-acetyltransferase (EC 2.3.1.12), encoded by 1590_._616_._peg_._1000.
- Glyceraldehyde3-phosphate <=> Glycerone-phosphate in the cytosol. D-glyceraldehyde-3-phosphate aldose-ketose-isomerase (EC 5.3.1.1), encoded by 1590_._616_._peg_._3331.
- H2O + Arbutin-6P => Quinol + beta-D-Glucose 6-phosphate in the cytosol. Arbutin 6-phosphate glucohydrolase (EC 3.2.1.86), encoded by (1590_._616_._peg_._1342 or 1590_._616_._peg_._1904 or 1590_._616_._peg_._2699 or 1590_._616_._peg_._2700 or 1590_._616_._peg_._381 or 1590_._616_._peg_._394 or 1590_._616_._peg_._395 or 1590_._616_._peg_._652 or 1590_._616_._peg_._806) or (1590_._616_._peg_._1342 or 1590_._616_._peg_._1904 or 1590_._616_._peg_._2699 or 1590_._616_._peg_._2700 or 1590_._616_._peg_._381 or 1590_._616_._peg_._394 or 1590_._616_._peg_._395 or 1590_._616_._peg_._652 or 1590_._616_._peg_._806).
- 2-Phospho-D-glycerate <=> 3-Phosphoglycerate in the cytosol. 2-Phospho-D-glycerate 2,3-phosphomutase (EC 5.4.2.1, 5.4.2.11, 5.4.2.12), encoded by 1590_._616_._peg_._458 or 1590_._616_._peg_._950.
- NAD + Ethanol <=> NADH + H+ + Acetaldehyde in the cytosol. Ethanol:NAD+ oxidoreductase (EC 1.1.1.1, 1.1.1.71), encoded by (1590_._616_._peg_._1445 or 1590_._616_._peg_._1767 or 1590_._616_._peg_._2488 or 1590_._616_._peg_._3113 or 1590_._616_._peg_._99) or (1590_._616_._peg_._1445 or 1590_._616_._peg_._1767 or 1590_._616_._peg_._2488 or 1590_._616_._peg_._3113 or 1590_._616_._peg_._99).
- H2O + NAD + Acetaldehyde => NADH + Acetate + 2 H+ in the cytosol. Acetaldehyde:NAD+ oxidoreductase (EC 1.2.1.3, 1.2.1.5), encoded by 1590_._616_._peg_._1703.
- Glucose-1-phosphate <=> D-glucose-6-phosphate in the cytosol. alpha-D-Glucose 1-phosphate 1,6-phosphomutase (EC 5.4.2.2, 5.4.2.5), encoded by 1590_._616_._peg_._3354 or (1590_._616_._peg_._1688 or 1590_._616_._peg_._1716).
- D-Glucose <=> beta-D-Glucose in the cytosol. D-glucose 1-epimerase (EC 5.1.3.3), encoded by 1590_._616_._peg_._3295 or 1590_._616_._peg_._356.